One subsystem of L_acidophilus_NCFM (cumbof/muODE), a genome-scale metabolic model of an organism or community that the file does not name: 27 reactions and 1 gene.

1. Butyryl-[acyl-carrier protein]:malonyl-CoA C-acyltransferase(decarboxylating, oxoacyl- and enoyl-reducing), EC 2.3.1.85, 2.3.1.86
   H+ + NADH + But-2-enoyl-[acyl-carrier protein] => NAD + Butyryl-ACP  (cytosol)
   Genes: NC_006814_3_1827

2. butyryl-[acyl-carrier protein]:malonyl-[acyl-carrier-protein] C-acyltransferase (decarboxylating), EC 2.3.1.85, 2.3.1.86
   H+ + Butyryl-ACP + Malonyl-acyl-carrierprotein- => CO2 + 3-Oxohexanoyl-[acp] + ACP  (cytosol)
   Genes: NC_006814_3_1827

3. (3R)-3-Hydroxyhexanoyl-[acyl-carrier-protein]:NADP+ oxidoreductase, EC 2.3.1.85, 2.3.1.86
   NADP + D-3-Hydroxyhexanoyl-[acp] <=> H+ + NADPH + 3-Oxohexanoyl-[acp]  (cytosol)
   Genes: NC_006814_3_1827

4. acetyl-CoA:[acyl-carrier-protein] S-acetyltransferase, EC 2.3.1.85, 2.3.1.86
   Acetyl-CoA + ACP <=> CoA + Acetyl-ACP  (cytosol)
   Genes: NC_006814_3_1827

5. Acyl-[acyl-carrier-protein]:malonyl-[acyl-carrier-protein] C-acyltransferase (decarboxylating), EC 2.3.1.85, 2.3.1.86
   H+ + Malonyl-acyl-carrierprotein- + Acetyl-ACP => CO2 + Acetoacetyl-ACP + ACP  (cytosol)
   Genes: NC_006814_3_1827

6. (3R)-3-Hydroxybutanoyl-[acyl-carrier protein]:NADP+ oxidoreductase, EC 2.3.1.85, 2.3.1.86
   NADP + (R)-3-Hydroxybutanoyl-[acyl-carrier protein] <=> H+ + NADPH + Acetoacetyl-ACP  (cytosol)
   Genes: NC_006814_3_1827

7. Dodecanoyl-[acyl-carrier protein]:malonyl-CoA C-acyltransferase(decarboxylating, oxoacyl- and enoyl-reducing), EC 2.3.1.85, 2.3.1.86
   H+ + NADH + (2E)-Dodecenoyl-[acp] => NAD + Dodecanoyl-ACP  (cytosol)
   Genes: NC_006814_3_1827

8. dodecanoyl-[acyl-carrier-protein]:malonyl-[acyl-carrier-protein] C-acyltransferase (decarboxylating), EC 2.3.1.85, 2.3.1.86
   H+ + Dodecanoyl-ACP + Malonyl-acyl-carrierprotein- => CO2 + 3-oxotetradecanoyl-acp + ACP  (cytosol)
   Genes: NC_006814_3_1827

9. (3R)-3-Hydroxytetradecanoyl-[acyl-carrier-protein]:NADP+ oxidoreductase, EC 2.3.1.85, 2.3.1.86
   NADP + HMA <=> H+ + NADPH + 3-oxotetradecanoyl-acp  (cytosol)
   Genes: NC_006814_3_1827

10. (3R)-3-Hydroxybutanoyl-[acyl-carrier-protein] hydro-lyase, EC 2.3.1.85, 2.3.1.86
   D-3-Hydroxyhexanoyl-[acp] <=> H2O + (2E)-Hexenoyl-[acp]  (cytosol)
   Genes: NC_006814_3_1827

11. Hexanoyl-[acyl-carrier protein]:malonyl-CoA C-acyltransferase(decarboxylating, oxoacyl- and enoyl-reducing), EC 2.3.1.85, 2.3.1.86
   H+ + NADH + (2E)-Hexenoyl-[acp] => NAD + Hexanoyl-ACP  (cytosol)
   Genes: NC_006814_3_1827

12. hexanoyl-[acyl-carrier protein]:malonyl-[acyl-carrier-protein] C-acyltransferase (decarboxylating), EC 2.3.1.85, 2.3.1.86
   H+ + Hexanoyl-ACP + Malonyl-acyl-carrierprotein- => CO2 + 3-oxooctanoyl-acp + ACP  (cytosol)
   Genes: NC_006814_3_1827

13. (3R)-3-Hydroxyoctanoyl-[acyl-carrier-protein]:NADP+ oxidoreductase, EC 2.3.1.85, 2.3.1.86
   NADP + (R)-3-Hydroxyoctanoyl-[acyl-carrier protein] <=> H+ + NADPH + 3-oxooctanoyl-acp  (cytosol)
   Genes: NC_006814_3_1827

14. (3R)-3-Hydroxypalmitoyl-[acyl-carrier-protein] hydro-lyase, EC 2.3.1.85, 2.3.1.86
   R-3-hydroxypalmitoyl-acyl-carrierprotein- <=> H2O + (2E)-Hexadecenoyl-[acp]  (cytosol)
   Genes: NC_006814_3_1827

15. Hexadecanoyl-[acyl-carrier protein]:malonyl-CoA C-acyltransferase(decarboxylating, oxoacyl- and enoyl-reducing), EC 2.3.1.85, 2.3.1.86
   H+ + NADH + (2E)-Hexadecenoyl-[acp] => NAD + hexadecanoyl-acp  (cytosol)
   Genes: NC_006814_3_1827

16. (3R)-3-Hydroxybutanoyl-[acyl-carrier-protein] hydro-lyase, EC 2.3.1.85, 2.3.1.86
   (R)-3-Hydroxyoctanoyl-[acyl-carrier protein] => H2O + (2E)-Octenoyl-[acp]  (cytosol)
   Genes: NC_006814_3_1827

17. Octanoyl-[acyl-carrier protein]:malonyl-CoA C-acyltransferase(decarboxylating, oxoacyl- and enoyl-reducing), EC 2.3.1.85, 2.3.1.86
   H+ + NADH + (2E)-Octenoyl-[acp] => NAD + Octanoyl-ACP  (cytosol)
   Genes: NC_006814_3_1827

18. Octanoyl-[acyl-carrier protein]:malonyl-[acyl-carrier-protein] C-acyltransferase (decarboxylating), EC 2.3.1.85, 2.3.1.86
   H+ + Octanoyl-ACP + Malonyl-acyl-carrierprotein- => CO2 + 3-oxodecanoyl-acp + ACP  (cytosol)
   Genes: NC_006814_3_1827

19. (3R)-3-Hydroxydecanoyl-[acyl-carrier-protein]:NADP+ oxidoreductase, EC 2.3.1.85, 2.3.1.86
   H+ + NADPH + 3-oxodecanoyl-acp => NADP + (R)-3-Hydroxydecanoyl-[acyl-carrier protein]  (cytosol)
   Genes: NC_006814_3_1827

20. (3R)-3-Hydroxybutanoyl-[acyl-carrier-protein] hydro-lyase, EC 2.3.1.85, 2.3.1.86
   (R)-3-Hydroxydecanoyl-[acyl-carrier protein] <=> H2O + (2E)-Decenoyl-[acp]  (cytosol)
   Genes: NC_006814_3_1827

21. Decanoyl-[acyl-carrier protein]:malonyl-CoA C-acyltransferase(decarboxylating, oxoacyl- and enoyl-reducing), EC 2.3.1.85, 2.3.1.86
   H+ + NADH + (2E)-Decenoyl-[acp] => NAD + Decanoyl-ACP  (cytosol)
   Genes: NC_006814_3_1827

22. Decanoyl-[acyl-carrier protein]:malonyl-[acyl-carrier-protein] C-acyltransferase (decarboxylating), EC 2.3.1.85, 2.3.1.86
   H+ + Decanoyl-ACP + Malonyl-acyl-carrierprotein- => CO2 + 3-oxododecanoyl-acp + ACP  (cytosol)
   Genes: NC_006814_3_1827

23. (3R)-3-Hydroxydodecanoyl-[acyl-carrier-protein]:NADP+ oxidoreductase, EC 2.3.1.85, 2.3.1.86
   NADP + D-3-Hydroxydodecanoyl-[acp] <=> H+ + NADPH + 3-oxododecanoyl-acp  (cytosol)
   Genes: NC_006814_3_1827

24. (3R)-3-Hydroxypalmitoyl-[acyl-carrier-protein] hydro-lyase, EC 2.3.1.85, 2.3.1.86
   HMA <=> H2O + (2E)-Tetradecenoyl-[acp]  (cytosol)
   Genes: NC_006814_3_1827

25. Tetradecanoyl-[acyl-carrier protein]:malonyl-CoA C-acyltransferase(decarboxylating, oxoacyl- and enoyl-reducing), EC 2.3.1.85, 2.3.1.86
   H+ + NADH + (2E)-Tetradecenoyl-[acp] => NAD + Myristoyl-ACP  (cytosol)
   Genes: NC_006814_3_1827

26. Tetradecanoyl-[acyl-carrier protein]:malonyl-[acyl-carrier-protein] C-acyltransferase (decarboxylating), EC 2.3.1.85, 2.3.1.86
   H+ + Myristoyl-ACP + Malonyl-acyl-carrierprotein- => CO2 + 3-oxohexadecanoyl-acp + ACP  (cytosol)
   Genes: NC_006814_3_1827

27. (3R)-3-Hydroxypalmitoyl-[acyl-carrier-protein]:NADP+ oxidoreductase, EC 2.3.1.85, 2.3.1.86
   NADP + R-3-hydroxypalmitoyl-acyl-carrierprotein- <=> H+ + NADPH + 3-oxohexadecanoyl-acp  (cytosol)
   Genes: NC_006814_3_1827

Subsystem: streptorubin B biosynthesis